A KEGG organism pathway
Organism: Streptomyces malaysiensis HNM0141 (Prokaryotes > Bacteria > Actinomycetota > Streptomyces) (part 7 of 10)
Derived from the reference map by orthology, which does not show that the pathway is active here.

## Further reactions
* Propanoyl-CoA <=> Propanoyl phosphate. Propanoyl-CoA + Orthophosphate <=> Propanoyl phosphate + CoA (R00921, EC 2.3.1.8). Catalysed by phosphate acetyltransferase: pta.
* Propanoyl-CoA <=> 2-Methylacetoacetyl-CoA. Propanoyl-CoA + Acetyl-CoA <=> CoA + 2-Methylacetoacetyl-CoA (R00927, EC 2.3.1.16). Catalysed by acetyl-CoA acyltransferase: I1A49_14540, I1A49_39535, I1A49_33280.
* Propanoyl-CoA <=> Enzyme N6-(S-propyldihydrolipoyl)lysine. Propanoyl-CoA + Enzyme N6-(dihydrolipoyl)lysine <=> CoA + Enzyme N6-(S-propyldihydrolipoyl)lysine (R10998, EC 2.3.1.168). Catalysed by 2-oxoisovalerate dehydrogenase E2 component (dihydrolipoyl transacylase): I1A49_23695.
* 2,5-Dichloro-4-oxohex-2-enedioate <=> 2,5-Dichloro-carboxymethylenebut-2-en-4-olide. 2,5-Dichloro-carboxymethylenebut-2-en-4-olide + H2O <=> 2,5-Dichloro-4-oxohex-2-enedioate (R06835, EC 3.1.1.45). Catalysed by carboxymethylenebutenolidase: I1A49_02935, I1A49_04430, I1A49_06345.
* Fumarate <=> L-Aspartate. L-Aspartate <=> Fumarate + Ammonia (R00490, EC 4.3.1.1). Catalysed by aspartate ammonia-lyase: aspA (I1A49_06590), I1A49_35035.
* L-Glutamate <=> L-Glutamine. L-Glutamine + H2O <=> L-Glutamate + Ammonia (R00256, EC 3.5.1.2, 6.3.5.5). Catalysed by glutaminase: I1A49_29760, I1A49_37860; carbamoyl-phosphate synthase large subunit: carB; carbamoyl-phosphate synthase small subunit: carA; phosphoribosylformylglycinamidine synthase subunit PurQ / glutaminase: purQ.
* L-Glutamate <=> D-Glutamate (R00260, EC 5.1.1.3). Catalysed by glutamate racemase: I1A49_07355.
* 2-Oxoglutarate <=> L-Glutamate. 2 L-Glutamate + NADP+ <=> L-Glutamine + 2-Oxoglutarate + NADPH + H+ (R00114, EC 1.4.1.13). Catalysed by glutamate synthase (NADPH) large chain: gltB; glutamate synthase (NADPH) small chain: I1A49_12940, I1A49_40710.
* L-Glutamate <=> (S)-1-Pyrroline-5-carboxylate. (S)-1-Pyrroline-5-carboxylate + NAD+ + 2 H2O <=> L-Glutamate + NADH + H+ (R00707, EC 1.2.1.88). Catalysed by 1-pyrroline-5-carboxylate dehydrogenase: pruA.
* 2-Oxoglutarate <=> L-Glutamate. L-Glutamate + NAD+ + H2O <=> 2-Oxoglutarate + Ammonia + NADH + H+ (R00243, EC 1.4.1.2, 1.4.1.3). Catalysed by glutamate dehydrogenase (NAD(P)+): I1A49_42165; glutamate dehydrogenase: I1A49_19330.
* Glyoxylate <=> 2-Hydroxy-3-oxopropanoate. 2 Glyoxylate <=> 2-Hydroxy-3-oxopropanoate + CO2 (R00013, EC 4.1.1.47). Catalysed by tartronate-semialdehyde synthase: gcl (I1A49_01075).
* 2-Hydroxy-3-oxopropanoate <=> 2-Dehydro-3-deoxy-D-glucarate. 2-Hydroxy-3-oxopropanoate + Pyruvate <=> 2-Dehydro-3-deoxy-D-glucarate (R03277, EC 4.1.2.20). Catalysed by 2-dehydro-3-deoxyglucarate aldolase: I1A49_43095.
* (4R)-4-Hydroxy-2-oxoglutarate <=> L-erythro-4-Hydroxyglutamate. L-erythro-4-Hydroxyglutamate + 2-Oxoglutarate <=> (4R)-4-Hydroxy-2-oxoglutarate + L-Glutamate (R05052, EC 2.6.1.1). Catalysed by aspartate aminotransferase: I1A49_01715, I1A49_08985, I1A49_26190, I1A49_43350.
* L-erythro-4-Hydroxyglutamate <=> L-1-Pyrroline-3-hydroxy-5-carboxylate. L-1-Pyrroline-3-hydroxy-5-carboxylate + NAD+ + 2 H2O <=> L-erythro-4-Hydroxyglutamate + NADH + H+ (R04444, EC 1.2.1.88). Catalysed by 1-pyrroline-5-carboxylate dehydrogenase: pruA.
* L-erythro-4-Hydroxyglutamate <=> L-1-Pyrroline-3-hydroxy-5-carboxylate. L-1-Pyrroline-3-hydroxy-5-carboxylate + NADP+ + 2 H2O <=> L-erythro-4-Hydroxyglutamate + NADPH + H+ (R04445, EC 1.2.1.88). Catalysed by 1-pyrroline-5-carboxylate dehydrogenase: pruA.
* L-erythro-4-Hydroxyglutamate <=> L-4-Hydroxyglutamate semialdehyde. L-erythro-4-Hydroxyglutamate + NADH + H+ <=> L-4-Hydroxyglutamate semialdehyde + NAD+ + H2O (R05051, EC 1.2.1.88). Catalysed by 1-pyrroline-5-carboxylate dehydrogenase: pruA.
* Glyoxylate <=> Glycolate. Glycolate + Acceptor <=> Glyoxylate + Reduced acceptor (R00476, EC 1.1.99.14). Catalysed by glycolate dehydrogenase FAD-linked subunit: I1A49_02770, I1A49_10425, I1A49_18875.
* Hydroxypyruvate <=> 2-Hydroxy-3-oxopropanoate (R01394, EC 5.3.1.22). Catalysed by hydroxypyruvate isomerase: I1A49_01065, I1A49_05500.
* Glycine <=> L-Threonine. L-Threonine <=> Glycine + Acetaldehyde (R00751, EC 4.1.2.48). Catalysed by threonine aldolase: I1A49_07595.
* alpha-Aminopropiononitrile <=> Alanine. alpha-Aminopropiononitrile + 2 H2O <=> Alanine + Ammonia (R03542, EC 3.5.5.1). Catalysed by nitrilase: I1A49_45110.
* gamma-Amino-gamma-cyanobutanoate <=> Glutamate. gamma-Amino-gamma-cyanobutanoate + 2 H2O <=> Glutamate + Ammonia (R01887, EC 3.5.5.1). Catalysed by nitrilase: I1A49_45110.
* (S)-Lactate <=> Acetate. (S)-Lactate + Oxygen <=> Acetate + CO2 + H2O (R00319, EC 1.13.12.4). Catalysed by lactate 2-monooxygenase: I1A49_20760.
* Acetate <=> Acetyl-CoA. ATP + Acetate + CoA <=> ADP + Acetyl-CoA + Orthophosphate (R00229, EC 6.2.1.13). Catalysed by acetate---CoA ligase (ADP-forming): I1A49_26830.
* Acetate <=> Acetyl adenylate. ATP + Acetate <=> Diphosphate + Acetyl adenylate (R00316, EC 6.2.1.1). Catalysed by acetyl-CoA synthetase: acs, I1A49_33955, I1A49_40190, I1A49_45155.
* Acetyl adenylate <=> Acetyl-CoA. Acetyl adenylate + CoA <=> AMP + Acetyl-CoA (R00236, EC 6.2.1.1). Catalysed by acetyl-CoA synthetase: acs, I1A49_33955, I1A49_40190, I1A49_45155.
* Acetaldehyde <=> Acetate. Acetaldehyde + NAD+ + H2O <=> Acetate + NADH + H+ (R00710, EC 1.2.1.3). Catalysed by aldehyde dehydrogenase (NAD+): I1A49_14490, I1A49_20025, I1A49_21770, I1A49_43255.
* Acetaldehyde <=> Acetate. Acetaldehyde + NADP+ + H2O <=> Acetate + NADPH + H+ (R00711, EC 1.2.1.-). Catalysed by aldehyde dehydrogenase: I1A49_37060.
* Methylphosphonate <=> alpha-D-Ribose 1-methylphosphonate 5-triphosphate. ATP + Methylphosphonate <=> alpha-D-Ribose 1-methylphosphonate 5-triphosphate + Adenine (R10185, EC 2.7.8.37). Catalysed by alpha-D-ribose 1-methylphosphonate 5-triphosphate synthase subunit PhnL: I1A49_01895, I1A49_03275; alpha-D-ribose 1-methylphosphonate 5-triphosphate synthase subunit PhnI: I1A49_01875, I1A49_01880, I1A49_03265; alpha-D-ribose 1-methylphosphonate 5-triphosphate synthase subunit PhnH: phnH (I1A49_01870), phnH (I1A49_03260); alpha-D-ribose 1-methylphosphonate 5-triphosphate synthase subunit PhnG: phnG (I1A49_01865), I1A49_03255.
* alpha-D-Ribose 1-methylphosphonate 5-triphosphate <=> alpha-D-Ribose 1-methylphosphonate 5-phosphate. alpha-D-Ribose 1-methylphosphonate 5-triphosphate + H2O <=> alpha-D-Ribose 1-methylphosphonate 5-phosphate + Diphosphate (R10186, EC 3.6.1.63). Catalysed by alpha-D-ribose 1-methylphosphonate 5-triphosphate diphosphatase: I1A49_01900, I1A49_03280.
* alpha-D-Ribose 1-methylphosphonate 5-phosphate <=> alpha-D-Ribose 1,2-cyclic phosphate 5-phosphate. alpha-D-Ribose 1-methylphosphonate 5-phosphate + S-Adenosyl-L-methionine + Reduced acceptor <=> alpha-D-Ribose 1,2-cyclic phosphate 5-phosphate + Methane + L-Methionine + 5'-Deoxyadenosine + Acceptor (R10204, EC 4.7.1.1). Catalysed by alpha-D-ribose 1-methylphosphonate 5-phosphate C-P lyase: I1A49_01885.
* Acetyl phosphate <=> Acetate. Acetyl phosphate + H2O <=> Acetate + Orthophosphate (R00317, EC 3.6.1.7). Catalysed by acylphosphatase: I1A49_31385.
* Pyruvate <=> Acetyl-CoA. Pyruvate + CoA + NAD+ <=> Acetyl-CoA + CO2 + NADH + H+ (R00209, EC 1.2.1.104). Catalysed by pyruvate dehydrogenase E1 component: I1A49_08770, aceE (I1A49_13690), aceE (I1A49_14915); dihydrolipoyl dehydrogenase: lpdA.
* Pyruvate <=> L-Cysteine. L-Cysteine + H2O <=> Hydrogen sulfide + Pyruvate + Ammonia (R00782, EC 4.4.1.1). Catalysed by cystathionine gamma-lyase: I1A49_23200.
* L-Cystine <=> Thiocysteine. L-Cystine + H2O <=> Pyruvate + Ammonia + Thiocysteine (R02408, EC 4.4.1.1). Catalysed by cystathionine gamma-lyase: I1A49_23200.
* L-Cysteate <=> 3-Sulfopyruvate. L-Cysteate + 2-Oxoglutarate <=> 3-Sulfopyruvate + L-Glutamate (R02433, EC 2.6.1.1). Catalysed by aspartate aminotransferase: I1A49_01715, I1A49_08985, I1A49_26190, I1A49_43350.
* D-Alanine <=> D-Alanyl-D-alanine. ATP + 2 D-Alanine <=> ADP + Orthophosphate + D-Alanyl-D-alanine (R01150, EC 6.3.2.4). Catalysed by D-alanine-D-alanine ligase: I1A49_31300.
* Pyruvate <=> Mercaptopyruvate. Mercaptopyruvate + Thioredoxin <=> Hydrogen sulfide + Pyruvate + Thioredoxin disulfide (R03105, EC 2.8.1.2). Catalysed by thiosulfate/3-mercaptopyruvate sulfurtransferase: I1A49_25270, I1A49_32500, I1A49_44080.
* L-Cysteine <=> D-Cysteine (R00903, EC 5.1.1.10). Catalysed by amino-acid racemase: I1A49_00080.
* D-Cysteine <=> Pyruvate. D-Cysteine + H2O <=> Hydrogen sulfide + Ammonia + Pyruvate (R01874, EC 4.4.1.15). Catalysed by D-cysteine desulfhydrase: I1A49_41450.
* Pyruvate <=> Acetate. Pyruvate + Ubiquinone + H2O <=> Acetate + Ubiquinol + CO2 (R03145, EC 1.2.5.1). Catalysed by pyruvate dehydrogenase (quinone): I1A49_33870, I1A49_34485, I1A49_37900.
* 3-Sulfinylpyruvate <=> 3-Sulfino-L-alanine. 3-Sulfino-L-alanine + 2-Oxoglutarate <=> 3-Sulfinylpyruvate + L-Glutamate (R02619, EC 2.6.1.1). Catalysed by aspartate aminotransferase: I1A49_01715, I1A49_08985, I1A49_26190, I1A49_43350.
* L-Cysteine + [Enzyme]-cysteine <=> [Enzyme]-S-sulfanylcysteine. [Enzyme]-cysteine + L-Cysteine <=> [Enzyme]-S-sulfanylcysteine + L-Alanine (R07460, EC 2.8.1.7). Catalysed by cysteine desulfurase: I1A49_13590, I1A49_30935, I1A49_33100.
* 3-Sulfino-L-alanine <=> Hypotaurine. 3-Sulfino-L-alanine <=> Hypotaurine + CO2 (R02466, EC 4.1.1.15). Catalysed by glutamate decarboxylase: I1A49_21740.
* Taurine <=> L-Cysteate. L-Cysteate <=> Taurine + CO2 (R01682, EC 4.1.1.15). Catalysed by glutamate decarboxylase: I1A49_21740.
* Taurine <=> Sulfoacetaldehyde. Taurine + 2-Oxoglutarate <=> Sulfoacetaldehyde + L-Glutamate (R01684, EC 2.6.1.55). Catalysed by taurine---2-oxoglutarate transaminase: I1A49_24615.
* Mercaptopyruvate <=> L-Cysteine. L-Cysteine + 2-Oxoglutarate <=> Mercaptopyruvate + Glutamate (R00896, EC 2.6.1.1). Catalysed by aspartate aminotransferase: I1A49_01715, I1A49_08985, I1A49_26190, I1A49_43350.
* Phosphoenolpyruvate <=> Pyruvate. Nucleoside triphosphate + Pyruvate <=> NDP + Phosphoenolpyruvate (R02320, EC 2.7.1.40). Catalysed by pyruvate kinase: pyk.
* Phosphoenolpyruvate <=> Enolpyruvoyl-2-diphospho-5'-guanosine. Phosphoenolpyruvate + GTP <=> Enolpyruvoyl-2-diphospho-5'-guanosine + Diphosphate (R12646, EC 2.7.7.105). Catalysed by 2-phospho-L-lactate/phosphoenolpyruvate guanylyltransferase: cofC.
* Enolpyruvoyl-2-diphospho-5'-guanosine <=> Dehydro coenzyme F420-0. Enolpyruvoyl-2-diphospho-5'-guanosine + 7,8-Didemethyl-8-hydroxy-5-deazariboflavin <=> GMP + Dehydro coenzyme F420-0 (R12648, EC 2.7.8.28). Catalysed by LPPG:FO 2-phospho-L-lactate transferase: I1A49_19500.
* Dehydro coenzyme F420-0 <=> Coenzyme F420-0. Coenzyme F420-0 + FMN <=> Dehydro coenzyme F420-0 + Reduced FMN (R12720, EC 1.3.8.17). Catalysed by dehydro coenzyme F420 reductase / coenzyme F420-0:L-glutamate ligase / coenzyme F420-1:gamma-L-glutamate ligase: I1A49_19505.
* Oxaloacetate <=> L-Aspartate. L-Aspartate + H2O + Oxygen <=> Oxaloacetate + Ammonia + Hydrogen peroxide (R00357, EC 1.4.3.16). Catalysed by L-aspartate oxidase: I1A49_21575.
* Glycine <=> N,N-Dimethylglycine. 2 S-Adenosyl-L-methionine + Glycine <=> 2 S-Adenosyl-L-homocysteine + N,N-Dimethylglycine (R10060, EC 2.1.1.156). Catalysed by glycine/sarcosine/dimethylglycine N-methyltransferase: I1A49_30960.
* Glyoxylate <=> Glycolate. Glycolate + NAD+ <=> Glyoxylate + NADH + H+ (R00717, EC 1.1.1.26). Catalysed by glyoxylate reductase: I1A49_02790.
* 2-Oxoglutarate <=> Succinyl-CoA. 2-Oxoglutarate + CoA + NAD+ <=> Succinyl-CoA + CO2 + NADH + H+ (R08549, EC 1.2.1.105). Catalysed by dihydrolipoyl dehydrogenase: lpdA; 2-oxoglutarate dehydrogenase E2 component (dihydrolipoamide succinyltransferase): I1A49_03805.
* D-Glutamate <=> D-Glutamine. D-Glutamine + H2O <=> D-Glutamate + Ammonia (R01579, EC 3.5.1.2). Catalysed by glutaminase: I1A49_29760, I1A49_37860; phosphoribosylformylglycinamidine synthase subunit PurQ / glutaminase: purQ.
* L-Glutamine <=> D-Glutamine (R00579, EC 5.1.1.10). Catalysed by amino-acid racemase: I1A49_00080.
* (3S)-Citramalyl-CoA <=> (S)-2-Methylmalate. Succinyl-CoA + (S)-2-Methylmalate <=> Succinate + (3S)-Citramalyl-CoA (R03154, EC 2.8.3.22). Catalysed by itaconate CoA-transferase: I1A49_00485.
* trans,trans-Farnesyl diphosphate <=> (1E,4S,5E,7R)-Germacra-1(10),5-dien-11-ol. trans,trans-Farnesyl diphosphate + H2O <=> (1E,4S,5E,7R)-Germacra-1(10),5-dien-11-ol + Diphosphate (R07647, EC 4.2.3.22). Catalysed by germacradienol/geosmin synthase: I1A49_22455.
* 5'-Methylthioadenosine <=> 5'-S-Methyl-5'-thioinosine. 5'-Methylthioadenosine + H2O <=> 5'-S-Methyl-5'-thioinosine + Ammonia (R09660, EC 3.5.4.31). Catalysed by 5-methylthioadenosine/S-adenosylhomocysteine deaminase: I1A49_09340.
* Succinate semialdehyde <=> 2,4-Dihydroxyhept-2-enedioate. Succinate semialdehyde + Pyruvate <=> 2,4-Dihydroxyhept-2-enedioate (R01647, EC 4.1.2.52). Catalysed by 4-hydroxy-2-oxoheptanedioate aldolase: I1A49_02785, I1A49_03220.
* 2-Hydroxy-2,4-pentadienoate <=> 2-Hydroxy-6-oxonona-2,4-diene-1,9-dioate. 2-Hydroxy-2,4-pentadienoate + Succinate <=> 2-Hydroxy-6-oxonona-2,4-diene-1,9-dioate + H2O (R02603, EC 3.7.1.14). Catalysed by 2-hydroxy-6-oxonona-2,4-dienedioate hydrolase: I1A49_46000.
* 2-Hydroxy-2,4-pentadienoate <=> 2-Hydroxy-6-oxo-octa-2,4-dienoate. 2-Hydroxy-6-oxo-octa-2,4-dienoate + H2O <=> 2-Hydroxy-2,4-pentadienoate + Propanoate (R05366, EC 3.7.1.-). Catalysed by 2-hydroxy-6-oxo-octa-2,4-dienoate hydrolase: I1A49_09570.
* 2-Methylpropanoyl-CoA <=> 2-Methylprop-2-enoyl-CoA. 2-Methylpropanoyl-CoA + Acceptor <=> 2-Methylprop-2-enoyl-CoA + Reduced acceptor (R02661, EC 1.3.8.5, 1.3.8.7). Catalysed by acyl-CoA dehydrogenase: I1A49_11165, I1A49_36755; short-chain 2-methylacyl-CoA dehydrogenase: I1A49_17960.
* 2-Methylprop-2-enoyl-CoA <=> (S)-3-Hydroxyisobutyryl-CoA. 2-Methylprop-2-enoyl-CoA + H2O <=> (S)-3-Hydroxyisobutyryl-CoA (R04224, EC 4.2.1.17). Catalysed by enoyl-CoA hydratase: I1A49_30785; 3-hydroxyacyl-CoA dehydrogenase / enoyl-CoA hydratase / 3-hydroxybutyryl-CoA epimerase: I1A49_35415.
* (S)-3-Hydroxyisobutyrate <=> (S)-Methylmalonate semialdehyde. (S)-3-Hydroxyisobutyrate + NAD+ <=> (S)-Methylmalonate semialdehyde + NADH + H+ (R05066, EC 1.1.1.31). Catalysed by 3-hydroxyisobutyrate dehydrogenase: I1A49_15005, I1A49_41905.
* (S)-Methylmalonate semialdehyde <=> Propanoyl-CoA. (S)-Methylmalonate semialdehyde + CoA + NAD+ <=> Propanoyl-CoA + CO2 + NADH + H+ (R00935, EC 1.2.1.27). Catalysed by malonate-semialdehyde dehydrogenase (acetylating) / methylmalonate-semialdehyde dehydrogenase: I1A49_17615.
* (S)-Methylmalonate semialdehyde <=> Methylmalonate. (S)-Methylmalonate semialdehyde + NAD+ + H2O <=> Methylmalonate + NADH + H+ (R03869, EC 1.2.1.3). Catalysed by aldehyde dehydrogenase (NAD+): I1A49_14490, I1A49_20025, I1A49_21770, I1A49_43255.
* (S)-Methylmalonate semialdehyde <=> L-3-Aminoisobutanoate. L-3-Aminoisobutanoate + 2-Oxoglutarate <=> (S)-Methylmalonate semialdehyde + L-Glutamate (R04188, EC 2.6.1.22). Catalysed by 4-aminobutyrate aminotransferase / (S)-3-amino-2-methylpropionate transaminase / 5-aminovalerate transaminase: gabT.
* 2-Methylpropanoyl-CoA <=> [Dihydrolipoyllysine-residue (2-methylpropanoyl)transferase] S-(2-methylpropanoyl)dihydrolipoyllysine. 2-Methylpropanoyl-CoA + Enzyme N6-(dihydrolipoyl)lysine <=> CoA + [Dihydrolipoyllysine-residue (2-methylpropanoyl)transferase] S-(2-methylpropanoyl)dihydrolipoyllysine (R02662, EC 2.3.1.168). Catalysed by 2-oxoisovalerate dehydrogenase E2 component (dihydrolipoyl transacylase): I1A49_23695.
* D-Phenylalanine <=> Phenylpyruvate. D-Phenylalanine + H2O + Quinone <=> Phenylpyruvate + Ammonia + Hydroquinone (R01374, EC 1.4.5.1). Catalysed by D-amino-acid dehydrogenase: I1A49_22445, I1A49_44675.
* Phenylpyruvate <=> 2-Hydroxyphenylacetate. Phenylpyruvate + Oxygen <=> 2-Hydroxyphenylacetate + CO2 (R01372, EC 1.13.11.27). Catalysed by 4-hydroxyphenylpyruvate dioxygenase: hppD.
* 2-Phenylacetamide <=> Phenylacetic acid. 2-Phenylacetamide + H2O <=> Phenylacetic acid + Ammonia (R02540, EC 3.5.1.4). Catalysed by amidase: I1A49_01980, I1A49_09000, I1A49_20240, I1A49_22450, I1A49_43165, I1A49_44970.
* 2,5-Dihydroxybenzoate <=> Maleylpyruvate. 2,5-Dihydroxybenzoate + Oxygen <=> Maleylpyruvate (R02656, EC 1.13.11.4). Catalysed by gentisate 1,2-dioxygenase: I1A49_42825.
* Maleylpyruvate <=> 3-Fumarylpyruvate (R03868, EC 5.2.1.4). Catalysed by maleylpyruvate isomerase: I1A49_12645.
* L-Phenylalanine <=> 2-Phenylacetamide. L-Phenylalanine + Oxygen <=> 2-Phenylacetamide + CO2 (R00698, EC 1.11.1.21). Catalysed by catalase-peroxidase: katG (I1A49_37545).
* L-Phenylalanine <=> Phenethylamine. L-Phenylalanine <=> Phenethylamine + CO2 (R00699, EC 4.1.1.28). Catalysed by aromatic-L-amino-acid/L-tryptophan decarboxylase: I1A49_44420.
* (S)-4-Hydroxymandelate <=> 4-Hydroxyphenylglyoxylate. (S)-4-Hydroxymandelate + Oxygen <=> 4-Hydroxyphenylglyoxylate + Hydrogen peroxide (R06633, EC 1.1.3.46). Catalysed by 4-hydroxymandelate oxidase: I1A49_05315.
* 4-Hydroxyphenylglyoxylate <=> L-4-Hydroxyphenylglycine. 4-Hydroxyphenylglyoxylate + L-Tyrosine <=> L-4-Hydroxyphenylglycine + 3-(4-Hydroxyphenyl)pyruvate (R06626, EC 2.6.1.103). Catalysed by (S)-3,5-dihydroxyphenylglycine transaminase: I1A49_42605.
* Mandelonitrile <=> Prunasin. Prunasin + H2O <=> Mandelonitrile + D-Glucose (R02558, EC 3.2.1.21). Catalysed by beta-glucosidase: I1A49_01825, I1A49_04955, I1A49_37370, I1A49_39795; beta-glucosidase: I1A49_18170, I1A49_39720.
* Prunasin <=> Amygdalin. Prunasin + D-Glucose <=> Amygdalin + H2O (R02985, EC 3.2.1.21). Catalysed by beta-glucosidase: I1A49_01825, I1A49_04955, I1A49_37370, I1A49_39795; beta-glucosidase: I1A49_18170, I1A49_39720.
* Isoquercitrin <=> Rutin. Rutin + H2O <=> Isoquercitrin + beta-L-Rhamnose (R13063, EC 3.2.1.40). Catalysed by alpha-L-rhamnosidase: I1A49_37225, I1A49_43475.
* Quercetin <=> Isoquercitrin. Isoquercitrin + H2O <=> Quercetin + beta-D-Glucose (R13065, EC 3.2.1.21). Catalysed by beta-glucosidase: I1A49_01825, I1A49_04955, I1A49_37370, I1A49_39795; beta-glucosidase: I1A49_18170, I1A49_39720.
* 4-Hydroxy-3-methoxy-benzaldehyde <=> Vanillate. 4-Hydroxy-3-methoxy-benzaldehyde + NAD+ + H2O <=> Vanillate + NADH + H+ (R05699, EC 1.2.1.67). Catalysed by vanillin dehydrogenase: I1A49_40035.
* 4-Coumaryl alcohol <=> p-Hydroxyphenyl lignin (R04007, EC 1.11.1.21). Catalysed by catalase-peroxidase: katG.
* Coniferyl alcohol <=> Guaiacyl lignin (R02596, EC 1.11.1.21). Catalysed by catalase-peroxidase: katG.
* Sinapyl alcohol <=> Syringyl lignin (R03919, EC 1.11.1.21). Catalysed by catalase-peroxidase: katG.
* Itaconate <=> Itaconyl-CoA. ATP + Itaconate + CoA <=> ADP + Orthophosphate + Itaconyl-CoA (R02404, EC 6.2.1.5). Catalysed by succinyl-CoA synthetase alpha subunit: sucD; succinyl-CoA synthetase beta subunit: sucC.
* Itaconate <=> Itaconyl-CoA. Succinyl-CoA + Itaconate <=> Succinate + Itaconyl-CoA (R02407, EC 2.8.3.-). Catalysed by itaconate CoA-transferase: I1A49_00485.
* 2-Deoxy-5-keto-D-gluconic acid 6-phosphate <=> 2-Deoxy-5-keto-D-gluconic acid. 2-Deoxy-5-keto-D-gluconic acid + ATP <=> 2-Deoxy-5-keto-D-gluconic acid 6-phosphate + ADP (R05661, EC 2.7.1.92). Catalysed by 5-dehydro-2-deoxygluconokinase: iolC (I1A49_17635).
* D-Fructose 6-phosphate <=> D-Fructose 1,6-bisphosphate. Diphosphate + D-Fructose 6-phosphate <=> Orthophosphate + D-Fructose 1,6-bisphosphate (R00764, EC 2.7.1.90). Catalysed by ATP-dependent phosphofructokinase / diphosphate-dependent phosphofructokinase: I1A49_13430, I1A49_22535, I1A49_30505, I1A49_38240.
* D-Ribulose 5-phosphate <=> D-Ribulose. ATP + D-Ribulose <=> ADP + D-Ribulose 5-phosphate (R01526, EC 2.7.1.47). Catalysed by D-ribulokinase: I1A49_08850.
* GTP <=> Guanosine 3'-diphosphate 5'-triphosphate. ATP + GTP <=> AMP + Guanosine 3'-diphosphate 5'-triphosphate (R00429, EC 2.7.6.5). Catalysed by GTP diphosphokinase / guanosine-3',5'-bis(diphosphate) 3'-diphosphatase: I1A49_32275, I1A49_36325.
* Guanosine 3'-diphosphate 5'-triphosphate <=> Guanosine 3',5'-bis(diphosphate). Guanosine 3'-diphosphate 5'-triphosphate + H2O <=> Guanosine 3',5'-bis(diphosphate) + Orthophosphate (R03409, EC 3.6.1.11, 3.6.1.40). Catalysed by exopolyphosphatase / guanosine-5'-triphosphate,3'-diphosphate pyrophosphatase: I1A49_19810, I1A49_25470.
* Guanosine 3',5'-bis(diphosphate) <=> GDP. Guanosine 3',5'-bis(diphosphate) + H2O <=> GDP + Diphosphate (R00336, EC 3.1.7.2). Catalysed by GTP diphosphokinase / guanosine-3',5'-bis(diphosphate) 3'-diphosphatase: I1A49_32275, I1A49_36325.
* GDP <=> GTP. GTP + Pyruvate <=> GDP + Phosphoenolpyruvate (R00430, EC 2.7.1.40). Catalysed by pyruvate kinase: pyk.
* GTP <=> 3',5'-Cyclic GMP. GTP <=> 3',5'-Cyclic GMP + Diphosphate (R00434, EC 4.6.1.1). Catalysed by adenylate cyclase: I1A49_19945.
* Guanine <=> GMP. GMP + Diphosphate <=> Guanine + 5-Phospho-alpha-D-ribose 1-diphosphate (R01229, EC 2.4.2.8). Catalysed by hypoxanthine phosphoribosyltransferase: hpt (I1A49_21695).
* Xanthine <=> Xanthosine 5'-phosphate. Xanthosine 5'-phosphate + Diphosphate <=> Xanthine + 5-Phospho-alpha-D-ribose 1-diphosphate (R02142, EC 2.4.2.8). Catalysed by hypoxanthine phosphoribosyltransferase: hpt.
* Xanthosine 5'-phosphate <=> Xanthosine. Xanthosine 5'-phosphate + H2O <=> Xanthosine + Orthophosphate (R02719, EC 3.1.3.5). Catalysed by 5'-nucleotidase: I1A49_21475; 5'-nucleotidase: I1A49_18645.
* Xanthosine <=> Xanthine. Xanthosine + Orthophosphate <=> Xanthine + alpha-D-Ribose 1-phosphate (R02297, EC 2.4.2.1). Catalysed by purine-nucleoside phosphorylase: I1A49_20005.
* dGTP <=> dGMP. dGTP + H2O <=> dGMP + Diphosphate (R01855, EC 3.6.1.-). Catalysed by XTP/dITP diphosphohydrolase: rdgB (I1A49_18750).
* dGTP <=> Deoxyguanosine. dGTP + H2O <=> Deoxyguanosine + Triphosphate (R01856, EC 3.1.5.1). Catalysed by dGTPase: I1A49_15700.
* Deoxyguanosine <=> dGMP. dGMP + H2O <=> Deoxyguanosine + Orthophosphate (R01968, EC 3.1.3.5). Catalysed by 5'-nucleotidase: I1A49_21475; 5'-nucleotidase: I1A49_18645.
* Deoxyguanosine <=> Guanine. Deoxyguanosine + Orthophosphate <=> Guanine + 2-Deoxy-D-ribose 1-phosphate (R01969, EC 2.4.2.1). Catalysed by purine-nucleoside phosphorylase: I1A49_20005.
* Tetrahydrofolate <=> 10-Formyltetrahydrofolate. 10-Formyltetrahydrofolate + H2O <=> Formate + Tetrahydrofolate (R00944, EC 3.5.1.10). Catalysed by formyltetrahydrofolate deformylase: purU (I1A49_02860), purU (I1A49_20715).
* Folinic acid <=> 5,10-Methenyltetrahydrofolate. ATP + Folinic acid + H+ <=> ADP + Orthophosphate + 5,10-Methenyltetrahydrofolate (R02301, EC 6.3.3.2). Catalysed by 5-formyltetrahydrofolate cyclo-ligase: I1A49_27505.
* Tetrahydrofolate <=> 10-Formyltetrahydrofolate. L-Methionyl-tRNA + 10-Formyltetrahydrofolate <=> Tetrahydrofolate + N-Formylmethionyl-tRNA (R03940, EC 2.1.2.9). Catalysed by methionyl-tRNA formyltransferase: I1A49_36535, I1A49_42935.
* Tetrahydrofolate <=> 5,10-Methenyltetrahydrofolate. 5'-Phosphoribosylglycinamide + 5,10-Methenyltetrahydrofolate + H2O <=> 5'-Phosphoribosyl-N-formylglycinamide + Tetrahydrofolate (R04326, EC 2.1.2.2). Catalysed by phosphoribosylglycinamide formyltransferase 1: I1A49_20475.
* Thiosulfate <=> Sulfite. Thiosulfate + Cyanide ion <=> Sulfite + Thiocyanate (R01931, EC 2.8.1.1). Catalysed by thiosulfate/3-mercaptopyruvate sulfurtransferase: I1A49_25270, I1A49_32500, I1A49_44080.
* Adenylyl sulfate <=> P1,P4-Bis(5'-adenosyl)tetraphosphate. Adenylyl sulfate + ATP <=> Sulfate + P1,P4-Bis(5'-adenosyl)tetraphosphate (R01618, EC 2.7.7.53). Catalysed by ATP adenylyltransferase: I1A49_36240.
* AMP <=> Adenosine. ATP + Adenosine <=> ADP + AMP (R00185, EC 2.7.1.20). Catalysed by adenosine kinase: I1A49_13595.
* Adenosine <=> Adenine. Adenosine + Orthophosphate <=> Adenine + alpha-D-Ribose 1-phosphate (R01561, EC 2.4.2.1). Catalysed by purine-nucleoside phosphorylase: I1A49_20005; purine-nucleoside/S-methyl-5'-thioadenosine phosphorylase / adenosine deaminase: pgeF.
* AMP <=> Adenine. AMP + Diphosphate <=> Adenine + 5-Phospho-alpha-D-ribose 1-diphosphate (R00190, EC 2.4.2.7). Catalysed by adenine phosphoribosyltransferase: I1A49_36320.
* P1,P4-Bis(5'-adenosyl)tetraphosphate <=> ADP. ADP + ATP <=> Orthophosphate + P1,P4-Bis(5'-adenosyl)tetraphosphate (R00126, EC 2.7.7.53). Catalysed by ATP adenylyltransferase: I1A49_36240.
* ATP <=> 3',5'-Cyclic AMP. ATP <=> 3',5'-Cyclic AMP + Diphosphate (R00089, EC 4.6.1.1). Catalysed by adenylate cyclase: I1A49_19945.
* dATP <=> dADP. dATP + Pyruvate <=> dADP + Phosphoenolpyruvate (R01138, EC 2.7.1.40). Catalysed by pyruvate kinase: pyk.
* dADP <=> dAMP. ATP + dAMP <=> ADP + dADP (R01547, EC 2.7.4.3). Catalysed by adenylate kinase: I1A49_26410.
* dAMP <=> Deoxyadenosine. dAMP + H2O <=> Deoxyadenosine + Orthophosphate (R02088, EC 3.1.3.5). Catalysed by 5'-nucleotidase: I1A49_21475; 5'-nucleotidase: I1A49_18645.
* Deoxyadenosine <=> Deoxyinosine. Deoxyadenosine + H2O <=> Deoxyinosine + Ammonia (R02556, EC 3.5.4.4). Catalysed by adenosine deaminase: I1A49_20090, I1A49_26185.
* Deoxyadenosine <=> Adenine. Deoxyadenosine + Orthophosphate <=> Adenine + 2-Deoxy-D-ribose 1-phosphate (R02557, EC 2.4.2.1). Catalysed by purine-nucleoside phosphorylase: I1A49_20005.
* Sulfite <=> Sulfate. Sulfite + Oxygen + H2O <=> Sulfate + Hydrogen peroxide (R00533, EC 1.8.3.1). Catalysed by sulfite oxidase: I1A49_30100.
* Methanesulfonic acid <=> Sulfite. Methanesulfonic acid + Reduced FMN + Oxygen <=> FMN + Sulfite + H2O + Formaldehyde (R10206, EC 1.14.14.34, 1.14.14.5). Catalysed by FMN reductase: I1A49_06300, ssuE (I1A49_35285), I1A49_47010; alkanesulfonate monooxygenase: I1A49_04335, I1A49_08445, I1A49_08450, I1A49_35275, I1A49_45845.
* L-Methionine <=> Methanethiol. L-Methionine + H2O <=> Methanethiol + Ammonia + 2-Oxobutanoate (R00654, EC 4.4.1.11). Catalysed by methionine-gamma-lyase: I1A49_37990, I1A49_44105.
* Cob(I)yrinate a,c diamide <=> Adenosyl cobyrinate a,c diamide. Cob(I)yrinate a,c diamide + ATP <=> Adenosyl cobyrinate a,c diamide + Triphosphate (R05220, EC 2.5.1.17). Catalysed by cob(I)alamin adenosyltransferase: I1A49_10160, I1A49_30290; cob(I)alamin adenosyltransferase: cobO.
* 1-(5'-Phosphoribosyl)-5-amino-4-imidazolecarboxamide <=> 5-Amino-4-imidazolecarboxyamide. 1-(5'-Phosphoribosyl)-5-amino-4-imidazolecarboxamide + Diphosphate <=> 5-Amino-4-imidazolecarboxyamide + 5-Phospho-alpha-D-ribose 1-diphosphate (R04378, EC 2.4.2.7). Catalysed by adenine phosphoribosyltransferase: I1A49_36320.
* Hypoxanthine <=> Adenine. Adenine + H2O <=> Hypoxanthine + Ammonia (R01244, EC 3.5.4.2). Catalysed by adenine deaminase: I1A49_15715.
* Hypoxanthine <=> Deoxyinosine. Deoxyinosine + Orthophosphate <=> Hypoxanthine + 2-Deoxy-D-ribose 1-phosphate (R02748, EC 2.4.2.1). Catalysed by purine-nucleoside phosphorylase: I1A49_20005.
* IMP <=> Hypoxanthine. IMP + Diphosphate <=> Hypoxanthine + 5-Phospho-alpha-D-ribose 1-diphosphate (R01132, EC 2.4.2.8). Catalysed by hypoxanthine phosphoribosyltransferase: hpt.
* IMP <=> GMP. IMP + Ammonia + NADP+ <=> GMP + NADPH + H+ (R01134, EC 1.7.1.7). Catalysed by GMP reductase: I1A49_36595.
* Dimethylallyl diphosphate <=> tRNA containing 6-isopentenyladenosine. Dimethylallyl diphosphate + tRNA adenine <=> Diphosphate + tRNA containing 6-isopentenyladenosine (R01122, EC 2.5.1.75). Catalysed by tRNA dimethylallyltransferase: miaA (I1A49_32260).
* 3-Methyl-2-oxobutanoic acid <=> L-Valine. L-Valine + Pyruvate <=> 3-Methyl-2-oxobutanoic acid + L-Alanine (R01215, EC 2.6.1.66). Catalysed by alanine-synthesizing transaminase: I1A49_28245.
* 3-Methyl-2-oxobutanoic acid <=> L-Valine. L-Valine + H2O + NAD+ <=> 3-Methyl-2-oxobutanoic acid + Ammonia + NADH + H+ (R01434, EC 1.4.1.23). Catalysed by valine dehydrogenase (NAD+): I1A49_24725.
* 3-Methyl-2-oxobutanoic acid <=> [Dihydrolipoyllysine-residue (2-methylpropanoyl)transferase] S-(2-methylpropanoyl)dihydrolipoyllysine. 3-Methyl-2-oxobutanoic acid + Enzyme N6-(lipoyl)lysine <=> [Dihydrolipoyllysine-residue (2-methylpropanoyl)transferase] S-(2-methylpropanoyl)dihydrolipoyllysine + CO2 (R01701, EC 1.2.4.4). Catalysed by 2-oxoisovalerate dehydrogenase E1 component subunit alpha: pdhA; 2-oxoisovalerate dehydrogenase E1 component subunit beta: I1A49_23690, I1A49_23755.
* 2-Oxobutanoate <=> 2-(alpha-Hydroxypropyl)thiamine diphosphate. 2-Oxobutanoate + Thiamin diphosphate <=> 2-(alpha-Hydroxypropyl)thiamine diphosphate + CO2 (R10996, EC 1.2.4.4). Catalysed by 2-oxoisovalerate dehydrogenase E1 component subunit alpha: pdhA; 2-oxoisovalerate dehydrogenase E1 component subunit beta: I1A49_23690, I1A49_23755.
* 2-(alpha-Hydroxypropyl)thiamine diphosphate <=> Enzyme N6-(S-propyldihydrolipoyl)lysine. 2-(alpha-Hydroxypropyl)thiamine diphosphate + Enzyme N6-(lipoyl)lysine <=> Enzyme N6-(S-propyldihydrolipoyl)lysine + Thiamin diphosphate (R10997, EC 1.2.4.4). Catalysed by 2-oxoisovalerate dehydrogenase E1 component subunit alpha: pdhA; 2-oxoisovalerate dehydrogenase E1 component subunit beta: I1A49_23690, I1A49_23755.
* (S)-3-Methyl-2-oxopentanoic acid <=> [Dihydrolipoyllysine-residue (2-methylpropanoyl)transferase] S-(2-methylbutanoyl)dihydrolipoyllysine. (S)-3-Methyl-2-oxopentanoic acid + Enzyme N6-(lipoyl)lysine <=> [Dihydrolipoyllysine-residue (2-methylpropanoyl)transferase] S-(2-methylbutanoyl)dihydrolipoyllysine + CO2 (R04225, EC 1.2.4.4). Catalysed by 2-oxoisovalerate dehydrogenase E1 component subunit alpha: pdhA; 2-oxoisovalerate dehydrogenase E1 component subunit beta: I1A49_23690, I1A49_23755.
* (S)-2-Methylbutanoyl-CoA <=> [Dihydrolipoyllysine-residue (2-methylpropanoyl)transferase] S-(2-methylbutanoyl)dihydrolipoyllysine. (S)-2-Methylbutanoyl-CoA + Enzyme N6-(dihydrolipoyl)lysine <=> CoA + [Dihydrolipoyllysine-residue (2-methylpropanoyl)transferase] S-(2-methylbutanoyl)dihydrolipoyllysine (R03174, EC 2.3.1.168). Catalysed by 2-oxoisovalerate dehydrogenase E2 component (dihydrolipoyl transacylase): I1A49_23695.

This pathway is Metabolic pathways - Streptomyces malaysiensis HNM0141.
KEGG pathway ssoi01100
